One subsystem of Lactobacillus parabuchneri strain FAM23163 (Tjmoutinho/Lactobacillus), a genome-scale metabolic model of Lentilactobacillus parabuchneri: 3 reactions and 3 genes.
The model file names no subsystems; reactions are grouped by the subsystem or pathway that their identifiers have in BiGG, VMH, KEGG or MetaCyc, so a group may be only a fragment of its pathway.

1. rxn07680, EC 1.1.1.211, 1.1.1.35
   NAD + 3-Hydroxy-OPC8-CoA <-> NADH + H+ + 3-Oxo-OPC8-CoA  (cytosol)
   Genes: 152331_._29_._peg_._1743 or 152331_._29_._peg_._828 or 152331_._29_._peg_._937

2. rxn07688, EC 1.1.1.211, 1.1.1.35
   NAD + 3-Hydroxy-OPC4-CoA <-> NADH + H+ + 3-Oxo-OPC4-CoA  (cytosol)
   Genes: 152331_._29_._peg_._1743 or 152331_._29_._peg_._828 or 152331_._29_._peg_._937

3. rxn07684, EC 1.1.1.211, 1.1.1.35
   NAD + 3-Hydroxy-OPC6-CoA <-> NADH + H+ + 3-Oxo-OPC6-CoA  (cytosol)
   Genes: 152331_._29_._peg_._1743 or 152331_._29_._peg_._828 or 152331_._29_._peg_._937

Genes: 152331_._29_._peg_._1743, 152331_._29_._peg_._828, 152331_._29_._peg_._937

Subsystem: alpha-Linolenic acid metabolism